Tyrosine metabolism in Lactobacillus gallinarum
Subsystem of Lactobacillus gallinarum strain An153 (Tjmoutinho/Lactobacillus), a genome-scale metabolic model of Lactobacillus gallinarum. It holds 4 reactions and 3 genes.
The model file names no subsystems; reactions are grouped by the subsystem or pathway that their identifiers have in BiGG, VMH, KEGG or MetaCyc, so a group may be only a fragment of its pathway.

1. L-tyrosine carboxy-lyase (tyramine-forming), EC 4.1.1.25, 4.1.1.28
   H+ + L-Tyrosine → CO2 + Tyramine  (cytosol)
   Genes: 52242_._5_._peg_._419

2. 3,4-Dihydroxy-L-phenylalanine carboxy-lyase, EC 4.1.1.25, 4.1.1.28
   H+ + L-Dopa ⇌ CO2 + Dopamine  (cytosol)
   Genes: 52242_._5_._peg_._419

3. 4-Hydroxyphenylpyruvate:oxygen oxidoreductase (decarboxylating), EC 1.2.3.13
   O2 + 2 p-hydroxyphenylpyruvate ⇌ 2 CO2 + 2 4-Hydroxyphenylacetate  (cytosol)
   Genes: 52242_._5_._peg_._308

4. 3,4-Dihydroxyphenylethyleneglycol:NAD+ oxidoreductase, EC 1.1.1.1
   NAD + 3,4-Dihydroxyphenylethyleneglycol ⇌ NADH + H+ + 3,4-Dihydroxymandelaldehyde  (cytosol)
   Genes: 52242_._5_._peg_._1296